2-Oxocarboxylic acid metabolism - Sphingorhabdus sp. YGSMI21
KEGG pathway sphy01210
Organism: Sphingorhabdus sp. YGSMI21 (Prokaryotes > Bacteria > Alphaproteobacteria > Sphingorhabdus)
The steps and any description are KEGG's general ones. This genome's genes are matched to them by orthology.
Class: Pathway map

## Valine/isoleucine biosynthesis, pyruvate => valine / 2-oxobutanoate => isoleucine (module M00019, complete in this genome)
(1) Pyruvate => (S)-2-Acetolactate. (S)-2-Acetolactate + CO2 <=> 2 Pyruvate (R00226, EC 2.2.1.6). Catalysed by acetolactate synthase I/II/III large subunit: CHN51_09845, CHN51_11585, CHN51_15775; acetolactate synthase I/III small subunit: CHN51_15780.
(2) (S)-2-Acetolactate <=> 3-Hydroxy-3-methyl-2-oxobutanoic acid (R05071, EC 1.1.1.86). Catalysed by ketol-acid reductoisomerase: CHN51_15785.
(3) 3-Hydroxy-3-methyl-2-oxobutanoic acid => (R)-2,3-Dihydroxy-3-methylbutanoate. (R)-2,3-Dihydroxy-3-methylbutanoate + NADP+ <=> 3-Hydroxy-3-methyl-2-oxobutanoic acid + NADPH + H+ (R04440, EC 1.1.1.86). Catalysed by ketol-acid reductoisomerase: CHN51_15785.
  Alternative to steps 2-3: (S)-2-Acetolactate => (R)-2,3-Dihydroxy-3-methylbutanoate. (R)-2,3-Dihydroxy-3-methylbutanoate + NADP+ <=> (S)-2-Acetolactate + NADPH + H+ (R04439, EC 1.1.1.86). Catalysed by ketol-acid reductoisomerase: CHN51_15785.
(4) (R)-2,3-Dihydroxy-3-methylbutanoate => 3-Methyl-2-oxobutanoic acid. (R)-2,3-Dihydroxy-3-methylbutanoate <=> 3-Methyl-2-oxobutanoic acid + H2O (R04441, EC 4.2.1.9). Catalysed by dihydroxy-acid dehydratase: ilvD (CHN51_15415).
(5) 3-Methyl-2-oxobutanoic acid <=> L-Valine. L-Valine + 2-Oxoglutarate <=> 3-Methyl-2-oxobutanoic acid + L-Glutamate (R01214, EC 2.6.1.42). Catalysed by branched-chain amino acid aminotransferase: CHN51_09235.
(6) New starting compound: 2-Oxobutanoate => (S)-2-Aceto-2-hydroxybutanoate. Pyruvate + 2-Oxobutanoate <=> (S)-2-Aceto-2-hydroxybutanoate + CO2 (R08648, EC 2.2.1.6). Catalysed by acetolactate synthase I/II/III large subunit: CHN51_09845, CHN51_11585, CHN51_15775; acetolactate synthase I/III small subunit: CHN51_15780.
(7) (S)-2-Aceto-2-hydroxybutanoate <=> (R)-3-Hydroxy-3-methyl-2-oxopentanoate (R05069, EC 1.1.1.86). Catalysed by ketol-acid reductoisomerase: CHN51_15785.
(8) (R)-3-Hydroxy-3-methyl-2-oxopentanoate => (R)-2,3-Dihydroxy-3-methylpentanoate. (R)-2,3-Dihydroxy-3-methylpentanoate + NADP+ <=> (R)-3-Hydroxy-3-methyl-2-oxopentanoate + NADPH + H+ (R05068, EC 1.1.1.86). Catalysed by ketol-acid reductoisomerase: CHN51_15785.
(9) (R)-2,3-Dihydroxy-3-methylpentanoate => (S)-3-Methyl-2-oxopentanoic acid. (R)-2,3-Dihydroxy-3-methylpentanoate <=> (S)-3-Methyl-2-oxopentanoic acid + H2O (R05070, EC 4.2.1.9). Catalysed by dihydroxy-acid dehydratase: ilvD.
(10) (S)-3-Methyl-2-oxopentanoic acid <=> L-Isoleucine. L-Isoleucine + 2-Oxoglutarate <=> (S)-3-Methyl-2-oxopentanoic acid + L-Glutamate (R02199, EC 2.6.1.42). Catalysed by branched-chain amino acid aminotransferase: CHN51_09235.

## Citrate cycle, first carbon oxidation, oxaloacetate => 2-oxoglutarate (module M00010, complete in this genome)
(1) Oxaloacetate + Acetyl-CoA => Citrate. Citrate + CoA <=> Acetyl-CoA + H2O + Oxaloacetate (R00351, EC 2.3.3.1). Catalysed by citrate synthase: CHN51_16825.
(2) Citrate => Isocitrate. Citrate <=> cis-Aconitate + H2O (R01325, EC 4.2.1.3). Catalysed by aconitate hydratase A / 2-methylisocitrate dehydratase: acnA (CHN51_01570). Then: Isocitrate <=> cis-Aconitate + H2O (R01900, EC 4.2.1.3). Catalysed by aconitate hydratase A / 2-methylisocitrate dehydratase: acnA. Alternatively: Citrate <=> Isocitrate (R01324, EC 4.2.1.3). Catalysed by aconitate hydratase A / 2-methylisocitrate dehydratase: acnA.
(3) Isocitrate => 2-Oxoglutarate. Isocitrate + NADP+ <=> Oxalosuccinate + NADPH + H+ (R01899, EC 1.1.1.42). Catalysed by isocitrate dehydrogenase: CHN51_17910. Then: Oxalosuccinate <=> 2-Oxoglutarate + CO2 (R00268, EC 1.1.1.42). Catalysed by isocitrate dehydrogenase: CHN51_17910. Alternatively: Isocitrate + NADP+ <=> 2-Oxoglutarate + CO2 + NADPH + H+ (R00267, EC 1.1.1.42). Catalysed by isocitrate dehydrogenase: CHN51_17910.

## Ornithine biosynthesis, glutamate => ornithine (module M00028, complete in this genome)
(1) L-Glutamate => N-Acetyl-L-glutamate. Acetyl-CoA + L-Glutamate <=> CoA + N-Acetyl-L-glutamate (R00259, EC 2.3.1.1). Catalysed by glutamate N-acetyltransferase / amino-acid N-acetyltransferase: CHN51_16595.
(2) N-Acetyl-L-glutamate => N-Acetyl-L-glutamate 5-phosphate. ATP + N-Acetyl-L-glutamate <=> ADP + N-Acetyl-L-glutamate 5-phosphate (R02649, EC 2.7.2.8). Catalysed by acetylglutamate kinase: argB (CHN51_01960).
(3) N-Acetyl-L-glutamate 5-phosphate => N-Acetyl-L-glutamate 5-semialdehyde. N-Acetyl-L-glutamate 5-semialdehyde + Orthophosphate + NADP+ <=> N-Acetyl-L-glutamate 5-phosphate + NADPH + H+ (R03443, EC 1.2.1.38). Catalysed by N-acetyl-gamma-glutamyl-phosphate reductase: argC (CHN51_09745).
(4) N-Acetyl-L-glutamate 5-semialdehyde => N-Acetylornithine. N-Acetylornithine + 2-Oxoglutarate <=> N-Acetyl-L-glutamate 5-semialdehyde + L-Glutamate (R02283, EC 2.6.1.11). Catalysed by acetylornithine/N-succinyldiaminopimelate aminotransferase: CHN51_14770.
(5) N-Acetylornithine => L-Ornithine. N-Acetylornithine + H2O <=> Acetate + L-Ornithine (R00669, EC 3.5.1.16). Catalysed by acetylornithine deacetylase: argE (CHN51_07700). Alternatively: N-Acetylornithine + L-Glutamate <=> L-Ornithine + N-Acetyl-L-glutamate (R02282, EC 2.3.1.35). Catalysed by glutamate N-acetyltransferase / amino-acid N-acetyltransferase: CHN51_16595.

## Leucine biosynthesis, 2-oxoisovalerate => 2-oxoisocaproate (module M00432, complete in this genome)
(1) 3-Methyl-2-oxobutanoic acid + Acetyl-CoA => alpha-Isopropylmalate. alpha-Isopropylmalate + CoA <=> Acetyl-CoA + 3-Methyl-2-oxobutanoic acid + H2O (R01213, EC 2.3.3.13). Catalysed by 2-isopropylmalate synthase: leuA (CHN51_15795).
(2) alpha-Isopropylmalate => (2R,3S)-3-Isopropylmalate. alpha-Isopropylmalate <=> 2-Isopropylmaleate + H2O (R03968, EC 4.2.1.33). Catalysed by 3-isopropylmalate/(R)-2-methylmalate dehydratase large subunit: CHN51_04210, leuC (CHN51_07570), leuC (CHN51_10580); 3-isopropylmalate/(R)-2-methylmalate dehydratase small subunit: leuD (CHN51_04205), leuD (CHN51_07565), leuD (CHN51_10590). Then: (2R,3S)-3-Isopropylmalate <=> 2-Isopropylmaleate + H2O (R04001, EC 4.2.1.33). Catalysed by 3-isopropylmalate/(R)-2-methylmalate dehydratase large subunit: CHN51_04210, leuC; 3-isopropylmalate/(R)-2-methylmalate dehydratase small subunit: leuD.
(3) (2R,3S)-3-Isopropylmalate => 4-Methyl-2-oxopentanoate. (2R,3S)-3-Isopropylmalate + NAD+ <=> (2S)-2-Isopropyl-3-oxosuccinate + NADH + H+ (R04426, EC 1.1.1.85). Catalysed by 3-isopropylmalate dehydrogenase: leuB (CHN51_17260). Then: 4-Methyl-2-oxopentanoate + CO2 <=> (2S)-2-Isopropyl-3-oxosuccinate (R01652). Non-enzymatic.

## Isoleucine biosynthesis, pyruvate => 2-oxobutanoate (module M00535, partly present)
(1) Pyruvate => (R)-2-Methylmalate. Reaction R07399. No gene is listed for this step.
(2) (R)-2-Methylmalate => 2-Methylmaleate. (R)-2-Methylmalate <=> 2-Methylmaleate + H2O (R03896, EC 4.2.1.35). Catalysed by 3-isopropylmalate/(R)-2-methylmalate dehydratase large subunit: CHN51_04210, leuC; 3-isopropylmalate/(R)-2-methylmalate dehydratase small subunit: leuD.
(3) 2-Methylmaleate => D-erythro-3-Methylmalate. 2-Methylmaleate + H2O <=> D-erythro-3-Methylmalate (R03898, EC 4.2.1.35). Catalysed by 3-isopropylmalate/(R)-2-methylmalate dehydratase large subunit: CHN51_04210, leuC; 3-isopropylmalate/(R)-2-methylmalate dehydratase small subunit: leuD.
(4) D-erythro-3-Methylmalate => 2-Oxobutanoate. 2-Oxobutanoate + CO2 + NADH + H+ <=> D-erythro-3-Methylmalate + NAD+ (R00994, EC 1.1.1.85). Catalysed by 3-isopropylmalate dehydrogenase: leuB.

## Further reactions
  L-Aspartate => 4-Phospho-L-aspartate. ATP + L-Aspartate <=> ADP + 4-Phospho-L-aspartate (R00480, EC 2.7.2.4). Catalysed by aspartate kinase: CHN51_06390.
  4-Phospho-L-aspartate => L-Aspartate 4-semialdehyde. L-Aspartate 4-semialdehyde + Orthophosphate + NADP+ <=> 4-Phospho-L-aspartate + NADPH + H+ (R02291, EC 1.2.1.11). Catalysed by aspartate-semialdehyde dehydrogenase: CHN51_15510.
  Links 2-Oxoglutarate + L-Phenylalanine and L-Glutamate + Phenylpyruvate. L-Phenylalanine + 2-Oxoglutarate <=> Phenylpyruvate + L-Glutamate (R00694, EC 2.6.1.1). Catalysed by aspartate aminotransferase: CHN51_10395.
  Links 2-Oxoglutarate + L-Tyrosine and L-Glutamate + 3-(4-Hydroxyphenyl)pyruvate. L-Tyrosine + 2-Oxoglutarate <=> 3-(4-Hydroxyphenyl)pyruvate + L-Glutamate (R00734, EC 2.6.1.1). Catalysed by aspartate aminotransferase: CHN51_10395.
  2-Oxoglutarate => Succinyl-CoA. 2 Reduced ferredoxin + Succinyl-CoA + CO2 + 2 H+ <=> 2 Oxidized ferredoxin + 2-Oxoglutarate + CoA (R01197, EC 1.2.7.11, 1.2.7.3). Catalysed by 2-oxoglutarate/2-oxoacid ferredoxin oxidoreductase subunit alpha: CHN51_17585; 2-oxoglutarate/2-oxoacid ferredoxin oxidoreductase subunit beta: CHN51_17580.
  2-Oxoglutarate => Succinyl-CoA. 2-Oxoglutarate + CoA + NAD+ <=> Succinyl-CoA + CO2 + NADH + H+ (R08549, EC 1.2.1.105). Catalysed by 2-oxoglutarate dehydrogenase E1 component: CHN51_04630; dihydrolipoyl dehydrogenase: lpdA (CHN51_04620), lpdA (CHN51_15220), CHN51_15975; 2-oxoglutarate dehydrogenase E2 component (dihydrolipoamide succinyltransferase): CHN51_04625.
  2-Oxoadipate => Glutaryl-CoA. 2-Oxoadipate + CoA + NAD+ <=> Glutaryl-CoA + CO2 + NADH + H+ (R01933, EC 1.2.1.-). Catalysed by dihydrolipoyl dehydrogenase: lpdA, CHN51_15975; 2-oxoglutarate dehydrogenase E2 component (dihydrolipoamide succinyltransferase): CHN51_04625.
  Pyruvate => Acetyl-CoA. Pyruvate + CoA + NAD+ <=> Acetyl-CoA + CO2 + NADH + H+ (R00209, EC 1.2.1.104). Catalysed by pyruvate dehydrogenase E1 component subunit alpha: pdhA (CHN51_16400); pyruvate dehydrogenase E1 component subunit beta: CHN51_16395; dihydrolipoyl dehydrogenase: lpdA, CHN51_15975; pyruvate dehydrogenase E2 component (dihydrolipoyllysine-residue acetyltransferase): CHN51_15230.
  Pyruvate => Acetyl-CoA. 2 Reduced ferredoxin + Acetyl-CoA + CO2 + 2 H+ <=> 2 Oxidized ferredoxin + Pyruvate + CoA (R01196, EC 1.2.7.11). Catalysed by 2-oxoglutarate/2-oxoacid ferredoxin oxidoreductase subunit alpha: CHN51_17585; 2-oxoglutarate/2-oxoacid ferredoxin oxidoreductase subunit beta: CHN51_17580.
  3-Methyl-2-oxobutanoic acid => 2-Methylpropanoyl-CoA. 3-Methyl-2-oxobutanoic acid + CoA + NAD+ <=> 2-Methylpropanoyl-CoA + CO2 + NADH + H+ (R01210, EC 1.2.1.25). Catalysed by 2-oxoisovalerate dehydrogenase E1 component subunit alpha: CHN51_17075; 2-oxoisovalerate dehydrogenase E1 component subunit beta: CHN51_17070; dihydrolipoyl dehydrogenase: lpdA, CHN51_15975; 2-oxoisovalerate dehydrogenase E2 component (dihydrolipoyl transacylase): CHN51_17065.
  2-Oxobutanoate <=> (S)-2-Aminobutanoate. (S)-2-Aminobutanoate + 2-Oxoglutarate <=> 2-Oxobutanoate + L-Glutamate (R10991, EC 2.6.1.42). Catalysed by branched-chain amino acid aminotransferase: CHN51_09235.
  (S)-3-Methyl-2-oxopentanoic acid => (S)-2-Methylbutanoyl-CoA. (S)-3-Methyl-2-oxopentanoic acid + CoA + NAD+ <=> (S)-2-Methylbutanoyl-CoA + CO2 + NADH + H+ (R03171, EC 1.2.1.25). Catalysed by 2-oxoisovalerate dehydrogenase E1 component subunit alpha: CHN51_17075; 2-oxoisovalerate dehydrogenase E1 component subunit beta: CHN51_17070; dihydrolipoyl dehydrogenase: lpdA, CHN51_15975; 2-oxoisovalerate dehydrogenase E2 component (dihydrolipoyl transacylase): CHN51_17065.
  Oxaloacetate <=> L-Aspartate. L-Aspartate + 2-Oxoglutarate <=> Oxaloacetate + L-Glutamate (R00355, EC 2.6.1.1). Catalysed by aspartate aminotransferase: CHN51_10395.
  alpha-Isopropylmalate => (2R,3S)-3-Isopropylmalate. (2R,3S)-3-Isopropylmalate <=> alpha-Isopropylmalate (R10170, EC 4.2.1.33). Catalysed by 3-isopropylmalate/(R)-2-methylmalate dehydratase large subunit: CHN51_04210, leuC; 3-isopropylmalate/(R)-2-methylmalate dehydratase small subunit: leuD.
  (2R,3S)-3-Isopropylmalate => 4-Methyl-2-oxopentanoate. (2R,3S)-3-Isopropylmalate + NAD+ <=> 4-Methyl-2-oxopentanoate + CO2 + NADH + H+ (R10052, EC 1.1.1.85). Catalysed by 3-isopropylmalate dehydrogenase: leuB.
  4-Methyl-2-oxopentanoate <=> L-Leucine. L-Leucine + 2-Oxoglutarate <=> 4-Methyl-2-oxopentanoate + L-Glutamate (R01090, EC 2.6.1.42). Catalysed by branched-chain amino acid aminotransferase: CHN51_09235.
  4-Methyl-2-oxopentanoate => 3-Methylbutanoyl-CoA. 4-Methyl-2-oxopentanoate + CoA + NAD+ <=> 3-Methylbutanoyl-CoA + CO2 + NADH + H+ (R01651, EC 1.2.1.25). Catalysed by 2-oxoisovalerate dehydrogenase E1 component subunit alpha: CHN51_17075; 2-oxoisovalerate dehydrogenase E1 component subunit beta: CHN51_17070; dihydrolipoyl dehydrogenase: lpdA, CHN51_15975; 2-oxoisovalerate dehydrogenase E2 component (dihydrolipoyl transacylase): CHN51_17065.
  2-(2'-Methylthio)ethylmalic acid <=> 3-(2'-Methylthio)ethylmalic acid (R08620, EC 4.2.1.170). Catalysed by 3-isopropylmalate/(R)-2-methylmalate dehydratase large subunit: CHN51_04210, leuC.
  Links 2-Oxo-5-methylthiopentanoic acid and Homomethionine. 2-Oxo-5-methylthiopentanoic acid + L-Amino acid <=> Homomethionine + 2-Oxo acid (R08622, EC 2.6.1.-). Catalysed by branched-chain amino acid aminotransferase: CHN51_09235.
  2-(3'-Methylthio)propylmalic acid <=> 3-(3'-Methylthio)propylmalic acid (R08624, EC 4.2.1.170). Catalysed by 3-isopropylmalate/(R)-2-methylmalate dehydratase large subunit: CHN51_04210, leuC.
  Links 2-Oxo-6-methylthiohexanoic acid and Dihomomethionine. 2-Oxo-6-methylthiohexanoic acid + L-Amino acid <=> Dihomomethionine + 2-Oxo acid (R08626, EC 2.6.1.-). Catalysed by branched-chain amino acid aminotransferase: CHN51_09235.
  2-(4'-Methylthio)butylmalic acid <=> 3-(4'-Methylthio)butylmalic acid (R08628, EC 4.2.1.170). Catalysed by 3-isopropylmalate/(R)-2-methylmalate dehydratase large subunit: CHN51_04210, leuC.
  2-(5'-Methylthio)pentylmalic acid <=> 3-(5'-Methylthio)pentylmalic acid (R08634, EC 4.2.1.170). Catalysed by 3-isopropylmalate/(R)-2-methylmalate dehydratase large subunit: CHN51_04210, leuC.
  2-(6'-Methylthio)hexylmalic acid <=> 3-(6'-Methylthio)hexylmalic acid (R08641, EC 4.2.1.170). Catalysed by 3-isopropylmalate/(R)-2-methylmalate dehydratase large subunit: CHN51_04210, leuC.
  2-(7'-Methylthio)heptylmalic acid <=> 3-(7'-Methylthio)heptylmalic acid (R08645, EC 4.2.1.170). Catalysed by 3-isopropylmalate/(R)-2-methylmalate dehydratase large subunit: CHN51_04210, leuC.

## Modules complete in this genome
  Valine/isoleucine biosynthesis, pyruvate => valine / 2-oxobutanoate => isoleucine (M00019)
  Ornithine biosynthesis, glutamate => ornithine (M00028)
  Citrate cycle, first carbon oxidation, oxaloacetate => 2-oxoglutarate (M00010)
  Citrate cycle, second carbon oxidation, 2-oxoglutarate => oxaloacetate (M00011)
  Leucine biosynthesis, 2-oxoisovalerate => 2-oxoisocaproate (M00432)
  Pyruvate oxidation, pyruvate => acetyl-CoA (M00307)
